Glycerophospholipid metabolism in Escherichia coli Nissle 1917 (part 1 of 2)
Subsystem of AGORA2 Escherichia coli Nissle 1917, a genome-scale metabolic model of Escherichia coli Nissle 1917, version 2.01. It holds 204 reactions and 81 genes.

reaction | equation | compartment | EC | gene rule | PMID
AAGPH: 2-Acyl-1-(1-alkenyl)-sn-glycero-3-phosphate hydrolase | 2-Acyl-1-(1-Alkenyl)-Sn-Glycero-3-Phosphate + H2O ⇌ 1-Alkenyl-2-acylglycerol + 2 H+ + phosphate | cytosol | - | WP_001298457.1 | -
AAGCPT: CDPcholine:1-alkenyl-2-acylglycerol cholinephosphotransferase | 1-Alkenyl-2-acylglycerol + CDPcholine ⇌ Choline plasmalogen + CMP + H+ | cytosol | - | WP_001296197.1 | -
AGPAT: Acetyl-CoA:1-alkyl-sn-glycero-3-phosphate 2-O-acetyltransferase | 1-alkyl-sn-glycerol 3-phosphate(1-) + Acetyl-CoA + H+ ⇌ 2-Acetyl-1-alkyl-sn-glycero-3-phosphate + CoA | cytosol | - | WP_001704097.1 or ECOLIN_RS09740 | -
AIHPDCOATA: 14-methyl-hexa-decanoyl-ACP[acyl-carrier-protein] transferase | 14-methyl-hexa-decanoyl-ACP + CoA ⇌ acyl carrier protein + fa12coa,Anteiso-C17:0 CoA Anteisoheptadecanoyl-CoA | cytosol | 2.3.1.180 | ECOLIN_RS11560 or ECOLIN_RS06310 | -
2MBCOATA: 2-methylbutanoyl-CoA[acyl-carrier-protein] transferase | 2-methylbutanoyl-CoA(4-) + acyl carrier protein ⇌ 2-methylbutanoyl-ACP,2-methylbutyryl-ACP + CoA | cytosol | 2.3.1.180 | ECOLIN_RS11560 or ECOLIN_RS06310 | -
AIPDCOATA: 12-methyl-tetra-decanoyl-ACP[acyl-carrier-protein] transferase | 12-methyl-tetra-decanoyl-ACP + CoA ⇌ acyl carrier protein + fa4coa,Anteiso-C15:0 CoA Anteisopentadecanoyl-CoA | cytosol | 2.3.1.180 | ECOLIN_RS06310 or ECOLIN_RS11560 | -
IBCOATA: 2-methylpropionyl-CoA[acyl-carrier-protein] transferase | acyl carrier protein + isobutyryl-CoA(4-) ⇌ 2-methylpropionyl-ACP,isobutyryl-ACP + CoA | cytosol | 2.3.1.180 | ECOLIN_RS06310 or ECOLIN_RS11560 | -
IHDCOATA: 14-methyl-pentadecanoyl-ACP[acyl-carrier-protein] transferase | 14-methyl-pentadecanoyl-ACP + CoA ⇌ acyl carrier protein + fa6coa,Iso-C16:0 CoA Isohexadecanoyl-CoA | cytosol | 2.3.1.180 | ECOLIN_RS06310 or ECOLIN_RS11560 | -
IHPDCOATA: 15-methyl-hexa-decanoyl-ACP[acyl-carrier-protein] transferase | 15-methyl-hexa-decanoyl-ACP + CoA ⇌ acyl carrier protein + fa11coa, Iso-C17:0 CoA Isoheptadecanoyl-CoA | cytosol | 2.3.1.180 | ECOLIN_RS11560 or ECOLIN_RS06310 | -
IPDCOATA: 13-methyl-tetra-decanoyl-ACP[acyl-carrier-protein] transferase | 13-methyl-tetra-decanoyl-ACP + CoA ⇌ acyl carrier protein + fa3coa,Iso-C15:0 CoA Isopentadecanoyl-CoA | cytosol | 2.3.1.180 | ECOLIN_RS06310 or ECOLIN_RS11560 | -
ITDCOATA: 12-methyl-tridecanoyl-ACP[acyl-carrier-protein] transferase | 12-methyl-tridecanoyl-ACP + CoA ⇌ acyl carrier protein + fa1coa,Iso-C14:0 CoA Isotetradecanoyl-CoA | cytosol | 2.3.1.180 | ECOLIN_RS06310 or ECOLIN_RS11560 | -
IVCOATA: 3-methylbutanoyl-CoA[acyl-carrier-protein] transferase | acyl carrier protein + Isovaleryl-CoA ⇌ 3-methylbutanoyl-ACP,isovaleryl-ACP + CoA | cytosol | 2.3.1.180 | ECOLIN_RS06310 or ECOLIN_RS11560 | -
PMTCOATA: hexadecanoyl-ACP[acyl-carrier-protein] transferase | CoA + Palmitoyl-ACP (n-C16:0ACP) ⇌ acyl carrier protein + Palmitoyl-CoA (n-C16:0CoA) | cytosol | 2.3.1.180 | ECOLIN_RS11560 or ECOLIN_RS06310 | -
STCOATA: stearyl-ACP[acyl-carrier-protein] transferase | CoA + Octadecanoyl-ACP (n-C18:0ACP) ⇌ acyl carrier protein + Stearoyl-CoA (n-C18:0CoA) | cytosol | 2.3.1.180 | ECOLIN_RS11560 or ECOLIN_RS06310 | -
TDCOATA: tetradecanoyl-ACP[acyl-carrier-protein] transferase | CoA + Myristoyl-ACP (n-C14:0ACP) ⇌ acyl carrier protein + Tetradecanoyl-CoA (n-C14:0CoA) | cytosol | 2.3.1.180 | ECOLIN_RS06310 or ECOLIN_RS11560 | -
ACOAAGPAT140: myristoyl-1-acylglycerol-3-phosphate O-acyltransferase | 1-tetradecanoyl-sn-glycerol 3-phosphate + Tetradecanoyl-CoA (n-C14:0CoA) → CoA + 1,2-ditetradecanoyl-sn-glycerol 3-phosphate | cytosol | 2.3.1.51 | WP_001443202.1 or WP_000965712.1 or ECOLIN_RS17400 | -
DASYN140: CDP-diacylglycerol synthetase (n-C14:0) | CTP + H+ + 1,2-ditetradecanoyl-sn-glycerol 3-phosphate → CDP-1,2-ditetradecanoylglycerol + Diphosphate | cytosol | 2.7.7.41 | ECOLIN_RS08160 or ECOLIN_RS00955 or WP_000922440.1 | -
CDAPPA140: CDP-Diacylglycerol pyrophostatase (n-C14:0) | CDP-1,2-ditetradecanoylglycerol + H2O → CMP + 2 H+ + 1,2-ditetradecanoyl-sn-glycerol 3-phosphate | cytosol | 3.6.1.26 | WP_001298413.1 or ECOLIN_RS22570 | -
PGSA140: Phosphatidylglycerol synthase (n-C14:0) | CDP-1,2-ditetradecanoylglycerol + Glycerol 3-phosphate → CMP + H+ + Phosphatidylglycerophosphate (ditetradecanoyl, n-C14:0) | cytosol | 2.7.8.5 | ECOLIN_RS08155 or WP_001160187.1 or ECOLIN_RS10890 | -
PGPP140: phosphatidylglycerol phosphate phosphatase (n-C14:0) | H2O + Phosphatidylglycerophosphate (ditetradecanoyl, n-C14:0) → Phosphatidylglycerol (ditetradecanoyl, n-C14:0) + phosphate | cytosol | 3.1.3.27 | (WP_000154049.1 or ECOLIN_RS02525) or (WP_001256548.1 or ECOLIN_RS07715) | -
CLPNS140: myristoyl-cardiolipin synthase | 2 Phosphatidylglycerol (ditetradecanoyl, n-C14:0) ⇌ cardiolipin (tetratetradecanoyl, n-C14:0) + Glycerol | cytosol | 2.7.8.- | ECOLIN_RS07540 or ECOLIN_RS04205 | -
CLPNS160: palmitoyl-cardiolipin synthase | 2 Phosphatidylglycerol (dihexadecanoyl, n-C16:0) ⇌ cardiolipin (tetrahexadecanoyl, n-C16:0) + Glycerol | cytosol | 2.7.8.- | ECOLIN_RS04205 or ECOLIN_RS07540 | -
CLPNS180: stearoyl-cardiolipin synthase | 2 Phosphatidylglycerol (dioctadecanoyl, n-C18:0) ⇌ cardiolipin (tetraoctadecanoyl, n-C18:0) + Glycerol | cytosol | 2.7.8.- | ECOLIN_RS07540 or ECOLIN_RS04205 | -
CLPNSAI15: anteisopentadecanoyl-cardiolipin synthase | 2 Phosphatidylglycerol (12-methyl-tetradecanoyl, anteiso-C15) ⇌ cardiolipin (12-methyl-tetradecanoyl, anteiso-C15) + Glycerol | cytosol | 2.7.8.- | ECOLIN_RS07540 or ECOLIN_RS04205 | -
CLPNSAI17: anteisoheptadecanoyl-cardiolipin synthase | 2 Phosphatidylglycerol (14-methyl-hexadecanoyl, anteiso-C17) ⇌ cardiolipin (14-methyl-hexadecanoyl, anteiso-C17) + Glycerol | cytosol | 2.7.8.- | ECOLIN_RS04205 or ECOLIN_RS07540 | -
CLPNSI14: isotetradecanoyl-cardiolipin synthase | 2 Phosphatidylglycerol (12-methyltridecanoyl, iso-C14) ⇌ cardiolipin (12-methyl-tridecanoyl, iso-C14) + Glycerol | cytosol | 2.7.8.- | ECOLIN_RS07540 or ECOLIN_RS04205 | -
CLPNSI15: isopentadecanoyl-cardiolipin synthase | 2 Phosphatidylglycerol (13-methyltetradecanoyl, iso-C15) ⇌ cardiolipin (13-methyl-tetradecanoyl, iso-C15) + Glycerol | cytosol | 2.7.8.- | ECOLIN_RS07540 or ECOLIN_RS04205 | -
CLPNSI16: isohexadecanoyl-cardiolipin synthase | 2 Phosphatidylglycerol (14-methylpentadecanoyl, iso-C16) ⇌ cardiolipin (14-methyl-pentadecanoyl, iso-C16) + Glycerol | cytosol | 2.7.8.- | ECOLIN_RS07540 or ECOLIN_RS04205 | -
CLPNSI17: isoheptadecanoyl-cardiolipin synthase | 2 Phosphatidylglycerol (15-methyl-hexadecanoyl, iso-C17) ⇌ cardiolipin (15-methyl-hexadecanoyl, iso-C17) + Glycerol | cytosol | 2.7.8.- | ECOLIN_RS07540 or ECOLIN_RS04205 | -
GLYCDx: Glycerol dehydrogenase | Glycerol + NAD+ → glycerone + H+ + NADH | cytosol | 1.1.1.6 | (WP_000374004.1 or ECOLIN_RS03290 or ECOLIN_RS22785) or (WP_000374004.1 or ECOLIN_RS03290 or ECOLIN_RS22785) | -
GLYK: Glycerol Kinase | ATP + Glycerol → ADP + Glycerol 3-phosphate + H+ | cytosol | 2.7.1.30 | ECOLIN_RS22610 or WP_000136799.1 | -
G3PAT120: glycerol-3-phosphate acyltransferase (C12:0) | Dodecanoyl-ACP (n-C12:0ACP) + Glycerol 3-phosphate → 1-acyl-sn-glycerol 3-phosphate(2-) + acyl carrier protein | cytosol | 2.3.1.15 | (ECOLIN_RS23325 or WP_001272796.1) or (ECOLIN_RS17665 and ECOLIN_RS06300) | -
AGPAT120: 1-tetradecanoyl-sn-glycerol 3-phosphate O-acyltransferase (n-C12:0) | 1-acyl-sn-glycerol 3-phosphate(2-) + Dodecanoyl-ACP (n-C12:0ACP) → acyl carrier protein + 1,2-didodecanoyl-sn-glycerol 3-phosphate | cytosol | 2.3.1.51 | ECOLIN_RS17400 or WP_000965712.1 or WP_001443202.1 | -
DASYN120: CDP-diacylglycerol synthetase (n-C12:0) | CTP + H+ + 1,2-didodecanoyl-sn-glycerol 3-phosphate → CDP-1,2-didodecanoylglycerol + Diphosphate | cytosol | 2.7.7.41 | ECOLIN_RS00955 or WP_000922440.1 or ECOLIN_RS08160 | -
CDAPPA120: CDP-Diacylglycerol pyrophostatase (n-C12:0) | CDP-1,2-didodecanoylglycerol + H2O → CMP + 2 H+ + 1,2-didodecanoyl-sn-glycerol 3-phosphate | cytosol | 3.6.1.26 | WP_001298413.1 or ECOLIN_RS22570 | -
PGSA120: Phosphatidylglycerol synthase (n-C12:0) | CDP-1,2-didodecanoylglycerol + Glycerol 3-phosphate → CMP + H+ + Phosphatidylglycerophosphate (didodecanoyl, n-C12:0) | cytosol | 2.7.8.5 | WP_001160187.1 or ECOLIN_RS08155 or ECOLIN_RS10890 | -
PGPP120: phosphatidylglycerol phosphate phosphatase (n-C14:0) | H2O + Phosphatidylglycerophosphate (didodecanoyl, n-C12:0) → Phosphatidylglycerol (didodecanoyl, n-C12:0) + phosphate | cytosol | 3.1.3.27 | (WP_000154049.1 or ECOLIN_RS02525) or (ECOLIN_RS07715 or WP_001256548.1) | -
PSSA120: Phosphatidylserine syntase (n-C12:0) | CDP-1,2-didodecanoylglycerol + L-serine → CMP + H+ + phosphatidylserine (didodecanoyl, n-C12:0) | cytosol | 2.7.8.8 | ECOLIN_RS14630 | -
PSD120: Phosphatidylserine decarboxylase (n-C12:0) | H+ + phosphatidylserine (didodecanoyl, n-C12:0) → CO2 + phosphatidylethanolamine (didodecanoyl, n-C12:0) | cytosol | 4.1.1.65 | ECOLIN_RS24170 | -
LPLIPAL1A120: Lysophospholipase L1 (2-acylglycerophosphotidate, n-C12:0) | 1-acyl-sn-glycerol 3-phosphate(2-) + H2O → laurate + Glycerol 3-phosphate + H+ | cytosol | 3.1.1.5 | ECOLIN_RS21950 or WP_000487654.1_A or ECOLIN_RS21960 or WP_000487654.1_B | -
G3PAT140: glycerol-3-phosphate acyltransferase (C14:0) | Glycerol 3-phosphate + Myristoyl-ACP (n-C14:0ACP) → 1-tetradecanoyl-sn-glycerol 3-phosphate + acyl carrier protein | cytosol | 2.3.1.15 | (WP_001272796.1 or ECOLIN_RS23325) or (ECOLIN_RS17665 and ECOLIN_RS06300) | -
AGPAT140: 1-tetradecanoyl-sn-glycerol 3-phosphate O-acyltransferase (n-C14:0) | 1-tetradecanoyl-sn-glycerol 3-phosphate + Myristoyl-ACP (n-C14:0ACP) → acyl carrier protein + 1,2-ditetradecanoyl-sn-glycerol 3-phosphate | cytosol | 2.3.1.51 | WP_000965712.1 or WP_001443202.1 or ECOLIN_RS17400 | -
LPLIPAL1A140: Lysophospholipase L1 (2-acylglycerophosphotidate, n-C14:0) | 1-tetradecanoyl-sn-glycerol 3-phosphate + H2O → Glycerol 3-phosphate + H+ + tetradecanoate (n-C14:0) | cytosol | 3.1.1.5 | WP_000487654.1_A or ECOLIN_RS21960 or WP_000487654.1_B or ECOLIN_RS21950 | -
G3PAT141: glycerol-3-phosphate acyltransferase (C14:1) | Glycerol 3-phosphate + cis-tetradec-7-enoyl-[acyl-carrier protein] (n-C14:1) → 1-tetradec-7-enoyl-sn-glycerol 3-phosphate + acyl carrier protein | cytosol | 2.3.1.15 | (WP_001272796.1 or ECOLIN_RS23325) or (ECOLIN_RS06300 and ECOLIN_RS17665) | -
AGPAT141: 1-tetradec-7-enoyl-sn-glycerol 3-phosphate O-acyltransferase (n-C14:1) | 1-tetradec-7-enoyl-sn-glycerol 3-phosphate + cis-tetradec-7-enoyl-[acyl-carrier protein] (n-C14:1) → acyl carrier protein + 1,2-ditetradec-7-enoyl-sn-glycerol 3-phosphate | cytosol | 2.3.1.51 | WP_001443202.1 or WP_000965712.1 or ECOLIN_RS17400 | -
DASYN141: CDP-diacylglycerol synthetase (n-C14:1) | CTP + H+ + 1,2-ditetradec-7-enoyl-sn-glycerol 3-phosphate → CDP-1,2-ditetradec-7-enoylglycerol + Diphosphate | cytosol | 2.7.7.41 | ECOLIN_RS08160 or ECOLIN_RS00955 or WP_000922440.1 | -
CDAPPA141: CDP-Diacylglycerol pyrophostatase (n-C14:1) | CDP-1,2-ditetradec-7-enoylglycerol + H2O → CMP + 2 H+ + 1,2-ditetradec-7-enoyl-sn-glycerol 3-phosphate | cytosol | 3.6.1.26 | ECOLIN_RS22570 or WP_001298413.1 | -
PGSA141: Phosphatidylglycerol synthase (n-C14:1) | CDP-1,2-ditetradec-7-enoylglycerol + Glycerol 3-phosphate → CMP + H+ + Phosphatidylglycerophosphate (ditetradec-7-enoyl, n-C14:1) | cytosol | 2.7.8.5 | ECOLIN_RS10890 or ECOLIN_RS08155 or WP_001160187.1 | -
PGPP141: phosphatidylglycerol phosphate phosphatase (n-C14:1) | H2O + Phosphatidylglycerophosphate (ditetradec-7-enoyl, n-C14:1) → Phosphatidylglycerol (ditetradec-7-enoyl, n-C14:1) + phosphate | cytosol | 3.1.3.27 | (WP_000154049.1 or ECOLIN_RS02525) or (ECOLIN_RS07715 or WP_001256548.1) | -
PSSA141: Phosphatidylserine syntase (n-C14:1) | CDP-1,2-ditetradec-7-enoylglycerol + L-serine → CMP + H+ + phosphatidylserine (ditetradec-7-enoyl, n-C14:1) | cytosol | 2.7.8.8 | ECOLIN_RS14630 | -
PSD141: Phosphatidylserine decarboxylase (n-C14:1) | H+ + phosphatidylserine (ditetradec-7-enoyl, n-C14:1) → CO2 + phosphatidylethanolamine (ditetradec-7-enoyl, n-C14:1) | cytosol | 4.1.1.65 | ECOLIN_RS24170 | -
LPLIPAL1A141: Lysophospholipase L1 (2-acylglycerophosphotidate, n-C14:1) | 1-tetradec-7-enoyl-sn-glycerol 3-phosphate + H2O → Glycerol 3-phosphate + H+ + tetradecenoate (n-C14:1) | cytosol | 3.1.1.5 | ECOLIN_RS21950 or WP_000487654.1_B or WP_000487654.1_A or ECOLIN_RS21960 | -
G3PAT160: glycerol-3-phosphate acyltransferase (C16:0) | Glycerol 3-phosphate + Palmitoyl-ACP (n-C16:0ACP) → 1-hexadecanoyl-sn-glycerol 3-phosphate + acyl carrier protein | cytosol | 2.3.1.15 | (ECOLIN_RS23325 or WP_001272796.1) or (ECOLIN_RS06300 and ECOLIN_RS17665) | -
ACOAAGPAT160: palmitoyl-1-acylglycerol-3-phosphate O-acyltransferase | 1-hexadecanoyl-sn-glycerol 3-phosphate + Palmitoyl-CoA (n-C16:0CoA) → CoA + 1,2-dihexadecanoyl-sn-glycerol 3-phosphate | cytosol | 2.3.1.51 | ECOLIN_RS17400 or WP_001443202.1 or WP_000965712.1 | -
DASYN160: CDP-diacylglycerol synthetase (n-C16:0) | CTP + H+ + 1,2-dihexadecanoyl-sn-glycerol 3-phosphate → CDP-1,2-dihexadecanoylglycerol + Diphosphate | cytosol | 2.7.7.41 | WP_000922440.1 or ECOLIN_RS00955 or ECOLIN_RS08160 | -
CDAPPA160: CDP-Diacylglycerol pyrophostatase (n-C16:0) | CDP-1,2-dihexadecanoylglycerol + H2O → CMP + 2 H+ + 1,2-dihexadecanoyl-sn-glycerol 3-phosphate | cytosol | 3.6.1.26 | ECOLIN_RS22570 or WP_001298413.1 | -
PGSA160: Phosphatidylglycerol synthase (n-C16:0) | CDP-1,2-dihexadecanoylglycerol + Glycerol 3-phosphate → CMP + H+ + Phosphatidylglycerophosphate (dihexadecanoyl, n-C16:0) | cytosol | 2.7.8.5 | WP_001160187.1 or ECOLIN_RS08155 or ECOLIN_RS10890 | -
PGPP160: phosphatidylglycerol phosphate phosphatase (n-C16:0) | H2O + Phosphatidylglycerophosphate (dihexadecanoyl, n-C16:0) → Phosphatidylglycerol (dihexadecanoyl, n-C16:0) + phosphate | cytosol | 3.1.3.27 | (ECOLIN_RS02525 or WP_000154049.1) or (WP_001256548.1 or ECOLIN_RS07715) | -
PSSA160: Phosphatidylserine syntase (n-C16:0) | CDP-1,2-dihexadecanoylglycerol + L-serine → CMP + H+ + phosphatidylserine (dihexadecanoyl, n-C16:0) | cytosol | 2.7.8.8 | ECOLIN_RS14630 | -
PSD160: Phosphatidylserine decarboxylase (n-C16:0) | H+ + phosphatidylserine (dihexadecanoyl, n-C16:0) → CO2 + phosphatidylethanolamine (dihexadecanoyl, n-C16:0) | cytosol | 4.1.1.65 | ECOLIN_RS24170 | -
AGPAT160: 1-hexadecanoyl-sn-glycerol 3-phosphate O-acyltransferase (n-C16:0) | 1-hexadecanoyl-sn-glycerol 3-phosphate + Palmitoyl-ACP (n-C16:0ACP) → acyl carrier protein + 1,2-dihexadecanoyl-sn-glycerol 3-phosphate | cytosol | 2.3.1.51 | ECOLIN_RS17400 or WP_000965712.1 or WP_001443202.1 | -
LPLIPAL1A160: Lysophospholipase L1 (2-acylglycerophosphotidate, n-C16:0) | 1-hexadecanoyl-sn-glycerol 3-phosphate + H2O → Glycerol 3-phosphate + H+ + Hexadecanoate (n-C16:0) | cytosol | 3.1.1.5 | ECOLIN_RS21950 or WP_000487654.1_A or ECOLIN_RS21960 or WP_000487654.1_B | -
G3PAT161: glycerol-3-phosphate acyltransferase (C16:1) | Glycerol 3-phosphate + cis-hexadec-9-enoyl-[acyl-carrier protein] (n-C16:1) → 1-hexadec-9-enoyl-sn-glycerol 3-phosphate + acyl carrier protein | cytosol | 2.3.1.15 | (ECOLIN_RS23325 or WP_001272796.1) or (ECOLIN_RS17665 and ECOLIN_RS06300) | -
AGPAT161: 1-hexadec-7-enoyl-sn-glycerol 3-phosphate O-acyltransferase (n-C16:1) | 1-hexadec-9-enoyl-sn-glycerol 3-phosphate + cis-hexadec-9-enoyl-[acyl-carrier protein] (n-C16:1) → acyl carrier protein + 1,2-dihexadec-9-enoyl-sn-glycerol 3-phosphate | cytosol | 2.3.1.51 | ECOLIN_RS17400 or WP_000965712.1 or WP_001443202.1 | -
DASYN161: CDP-diacylglycerol synthetase (n-C16:1) | CTP + H+ + 1,2-dihexadec-9-enoyl-sn-glycerol 3-phosphate → CDP-1,2-dihexadec-9-enoylglycerol + Diphosphate | cytosol | 2.7.7.41 | ECOLIN_RS00955 or WP_000922440.1 or ECOLIN_RS08160 | -
CDAPPA161: CDP-Diacylglycerol pyrophostatase (n-C16:1) | CDP-1,2-dihexadec-9-enoylglycerol + H2O → CMP + 2 H+ + 1,2-dihexadec-9-enoyl-sn-glycerol 3-phosphate | cytosol | 3.6.1.26 | ECOLIN_RS22570 or WP_001298413.1 | -
PGSA161: Phosphatidylglycerol synthase (n-C16:1) | CDP-1,2-dihexadec-9-enoylglycerol + Glycerol 3-phosphate → CMP + H+ + Phosphatidylglycerophosphate (dihexadec-9-enoyl, n-C16:1) | cytosol | 2.7.8.5 | ECOLIN_RS08155 or WP_001160187.1 or ECOLIN_RS10890 | -
PGPP161: phosphatidylglycerol phosphate phosphatase (n-C16:1) | H2O + Phosphatidylglycerophosphate (dihexadec-9-enoyl, n-C16:1) → Phosphatidylglycerol (dihexadec-9-enoyl, n-C16:1) + phosphate | cytosol | 3.1.3.27 | (ECOLIN_RS02525 or WP_000154049.1) or (ECOLIN_RS07715 or WP_001256548.1) | -
PSSA161: Phosphatidylserine syntase (n-C16:1) | CDP-1,2-dihexadec-9-enoylglycerol + L-serine → CMP + H+ + phosphatidylserine (dihexadec-9-enoyl, n-C16:1) | cytosol | 2.7.8.8 | ECOLIN_RS14630 | -
PSD161: Phosphatidylserine decarboxylase (n-C16:1) | H+ + phosphatidylserine (dihexadec-9-enoyl, n-C16:1) → CO2 + phosphatidylethanolamine (dihexadec-9enoyl, n-C16:1) | cytosol | 4.1.1.65 | ECOLIN_RS24170 | -
LPLIPAL1A161: Lysophospholipase L1 (2-acylglycerophosphotidate, n-C16:1) | 1-hexadec-9-enoyl-sn-glycerol 3-phosphate + H2O → Glycerol 3-phosphate + H+ + Hexadecenoate (n-C16:1) | cytosol | 3.1.1.5 | WP_000487654.1_B or WP_000487654.1_A or ECOLIN_RS21960 or ECOLIN_RS21950 | -
G3PAT180: glycerol-3-phosphate acyltransferase (C18:0) | Glycerol 3-phosphate + Octadecanoyl-ACP (n-C18:0ACP) → 1-octadecanoyl-sn-glycerol 3-phosphate + acyl carrier protein | cytosol | 2.3.1.15 | (WP_001272796.1 or ECOLIN_RS23325) or (ECOLIN_RS17665 and ECOLIN_RS06300) | -
ACOAAGPAT180: stearoyl-1-acylglycerol-3-phosphate O-acyltransferase | 1-octadecanoyl-sn-glycerol 3-phosphate + Stearoyl-CoA (n-C18:0CoA) → CoA + 1,2-dioctadecanoyl-sn-glycerol 3-phosphate | cytosol | 2.3.1.51 | WP_001443202.1 or WP_000965712.1 or ECOLIN_RS17400 | -
DASYN180: CDP-diacylglycerol synthetase (n-C18:0) | CTP + H+ + 1,2-dioctadecanoyl-sn-glycerol 3-phosphate → CDP-1,2-dioctadecanoylglycerol + Diphosphate | cytosol | 2.7.7.41 | ECOLIN_RS08160 or ECOLIN_RS00955 or WP_000922440.1 | -
CDAPPA180: CDP-Diacylglycerol pyrophostatase (n-C18:0) | CDP-1,2-dioctadecanoylglycerol + H2O → CMP + 2 H+ + 1,2-dioctadecanoyl-sn-glycerol 3-phosphate | cytosol | 3.6.1.26 | WP_001298413.1 or ECOLIN_RS22570 | -
PGSA180: Phosphatidylglycerol synthase (n-C18:0) | CDP-1,2-dioctadecanoylglycerol + Glycerol 3-phosphate → CMP + H+ + Phosphatidylglycerophosphate (dioctadecanoyl, n-C18:0) | cytosol | 2.7.8.5 | ECOLIN_RS08155 or WP_001160187.1 or ECOLIN_RS10890 | -
PGPP180: phosphatidylglycerol phosphate phosphatase (n-C18:0) | H2O + Phosphatidylglycerophosphate (dioctadecanoyl, n-C18:0) → Phosphatidylglycerol (dioctadecanoyl, n-C18:0) + phosphate | cytosol | 3.1.3.27 | (WP_000154049.1 or ECOLIN_RS02525) or (ECOLIN_RS07715 or WP_001256548.1) | -
PSSA180: Phosphatidylserine syntase (n-C18:0) | CDP-1,2-dioctadecanoylglycerol + L-serine → CMP + H+ + phosphatidylserine (dioctadecanoyl, n-C18:0) | cytosol | 2.7.8.8 | ECOLIN_RS14630 | -
PSD180: Phosphatidylserine decarboxylase (n-C18:0) | H+ + phosphatidylserine (dioctadecanoyl, n-C18:0) → CO2 + phosphatidylethanolamine (dioctadecanoyl, n-C18:0) | cytosol | 4.1.1.65 | ECOLIN_RS24170 | -
AGPAT180: 1-octadecanoyl-sn-glycerol 3-phosphate O-acyltransferase (n-C18:0) | 1-octadecanoyl-sn-glycerol 3-phosphate + Octadecanoyl-ACP (n-C18:0ACP) → acyl carrier protein + 1,2-dioctadecanoyl-sn-glycerol 3-phosphate | cytosol | 2.3.1.51 | ECOLIN_RS17400 or WP_000965712.1 or WP_001443202.1 | -
LPLIPAL1A180: Lysophospholipase L1 (2-acylglycerophosphotidate, n-C18:0) | 1-octadecanoyl-sn-glycerol 3-phosphate + H2O → Glycerol 3-phosphate + H+ + octadecanoate (n-C18:0) | cytosol | 3.1.1.5 | ECOLIN_RS21960 or WP_000487654.1_A or WP_000487654.1_B or ECOLIN_RS21950 | -
G3PAT181: glycerol-3-phosphate acyltransferase (C18:1) | Glycerol 3-phosphate + cis-octadec-11-enoyl-[acyl-carrier protein] (n-C18:1) → 1-octadec-11-enoyl-sn-glycerol 3-phosphate + acyl carrier protein | cytosol | 2.3.1.15 | (WP_001272796.1 or ECOLIN_RS23325) or (ECOLIN_RS17665 and ECOLIN_RS06300) | -
AGPAT181: 1-octadec-7-enoyl-sn-glycerol 3-phosphate O-acyltransferase (n-C18:1) | 1-octadec-11-enoyl-sn-glycerol 3-phosphate + cis-octadec-11-enoyl-[acyl-carrier protein] (n-C18:1) → acyl carrier protein + 1,2-dioctadec-11-enoyl-sn-glycerol 3-phosphate | cytosol | 2.3.1.51 | ECOLIN_RS17400 or WP_000965712.1 or WP_001443202.1 | -
DASYN181: CDP-diacylglycerol synthetase (n-C18:1) | CTP + H+ + 1,2-dioctadec-11-enoyl-sn-glycerol 3-phosphate → CDP-1,2-dioctadec-11-enoylglycerol + Diphosphate | cytosol | 2.7.7.41 | ECOLIN_RS00955 or WP_000922440.1 or ECOLIN_RS08160 | -
CDAPPA181: CDP-Diacylglycerol pyrophostatase (n-C18:1) | CDP-1,2-dioctadec-11-enoylglycerol + H2O → CMP + 2 H+ + 1,2-dioctadec-11-enoyl-sn-glycerol 3-phosphate | cytosol | 3.6.1.26 | ECOLIN_RS22570 or WP_001298413.1 | -
PGSA181: Phosphatidylglycerol synthase (n-C18:1) | CDP-1,2-dioctadec-11-enoylglycerol + Glycerol 3-phosphate → CMP + H+ + Phosphatidylglycerophosphate (dioctadec-11-enoyl, n-C18:1) | cytosol | 2.7.8.5 | ECOLIN_RS10890 or WP_001160187.1 or ECOLIN_RS08155 | -
PGPP181: phosphatidylglycerol phosphate phosphatase (n-C18:1) | H2O + Phosphatidylglycerophosphate (dioctadec-11-enoyl, n-C18:1) → Phosphatidylglycerol (dioctadec-11-enoyl, n-C18:1) + phosphate | cytosol | 3.1.3.27 | (ECOLIN_RS02525 or WP_000154049.1) or (WP_001256548.1 or ECOLIN_RS07715) | -
PSSA181: Phosphatidylserine syntase (n-C18:1) | CDP-1,2-dioctadec-11-enoylglycerol + L-serine → CMP + H+ + phosphatidylserine (dioctadec-11-enoyl, n-C18:1) | cytosol | 2.7.8.8 | ECOLIN_RS14630 | -
PSD181: Phosphatidylserine decarboxylase (n-C18:1) | H+ + phosphatidylserine (dioctadec-11-enoyl, n-C18:1) → CO2 + phosphatidylethanolamine (dioctadec-11-enoyl, n-C18:1) | cytosol | 4.1.1.65 | ECOLIN_RS24170 | -
LPLIPAL1A181: Lysophospholipase L1 (2-acylglycerophosphotidate, n-C18:1) | 1-octadec-11-enoyl-sn-glycerol 3-phosphate + H2O → Glycerol 3-phosphate + H+ + octadecenoate (n-C18:1) | cytosol | 3.1.1.5 | ECOLIN_RS21950 or ECOLIN_RS21960 or WP_000487654.1_A or WP_000487654.1_B | -
G3PATAI15: anteisopentadecanoyl-glycerol-3-phosphate O-acyltransferase | fa4coa,Anteiso-C15:0 CoA Anteisopentadecanoyl-CoA + Glycerol 3-phosphate + H+ → 1-anteisopentadecanoyl-sn-glycerol 3-phosphate (12-methyl-tetradecanoyl, anteiso-C15) + CoA | cytosol | 2.3.1.15 | (ECOLIN_RS23325 or WP_001272796.1) or (ECOLIN_RS06300 and ECOLIN_RS17665) | -
ACOAAGPATAI15: anteisopentadecanoyl-1-acylglycerol-3-phosphate O-acyltransferase | 1-anteisopentadecanoyl-sn-glycerol 3-phosphate (12-methyl-tetradecanoyl, anteiso-C15) + fa4coa,Anteiso-C15:0 CoA Anteisopentadecanoyl-CoA → CoA + H+ + 1,2-dianteisopentadecanoyl-sn-glycerol 3-phosphate (12-methyl-tetradecanoyl, anteiso-C15) | cytosol | 2.3.1.51 | WP_000965712.1 or WP_001443202.1 or ECOLIN_RS17400 | -
DASYNAI15: anteisopentadecanoyl-phosphatidate cytidylyltransferase | CTP + H+ + 1,2-dianteisopentadecanoyl-sn-glycerol 3-phosphate (12-methyl-tetradecanoyl, anteiso-C15) → CDP-1,2-dianteisopentadecanoylglycerol (12-methyl-tetradecanoyl, anteiso-C15) + Diphosphate | cytosol | 2.7.7.41 | ECOLIN_RS08160 or WP_000922440.1 or ECOLIN_RS00955 | -
PGSAAI15: anteisopentadecanoyl-CDPdiacylglycerolsn-glycerol-3-phosphate 3-phosphatidyltransferase | CDP-1,2-dianteisopentadecanoylglycerol (12-methyl-tetradecanoyl, anteiso-C15) + Glycerol 3-phosphate → CMP + H+ + Phosphatidylglycerophosphate (12-methyl-tetradecanoyl, anteiso-C15) | cytosol | 2.7.8.5 | ECOLIN_RS10890 or ECOLIN_RS08155 or WP_001160187.1 | -
PGPPAI15: anteisopentadecanoyl-Phosphatidylglycerophosphate phosphohydrolase | H2O + Phosphatidylglycerophosphate (12-methyl-tetradecanoyl, anteiso-C15) → Phosphatidylglycerol (12-methyl-tetradecanoyl, anteiso-C15) + phosphate | cytosol | 3.1.3.27 | (ECOLIN_RS02525 or WP_000154049.1) or (WP_001256548.1 or ECOLIN_RS07715) | -
PSSAAI15: anteisopentadecanoyl-CDPdiacylglycerol-serine O-phosphatidyltransferase | CDP-1,2-dianteisopentadecanoylglycerol (12-methyl-tetradecanoyl, anteiso-C15) + L-serine → CMP + H+ + Phosphatidylserine (12-methyl-tetradecanoyl, anteiso-C15) | cytosol | 2.7.8.8 | ECOLIN_RS14630 | -
PSDAI15: anteisopentadecanoyl-phosphatidylserine decarboxylase | H+ + Phosphatidylserine (12-methyl-tetradecanoyl, anteiso-C15) → CO2 + Phosphatidylethanolamine (12-methyl-tetradecanoyl, anteiso-C15) | cytosol | 4.1.1.65 | ECOLIN_RS24170 | -
G3PATAI17: anteisoheptadecanoyl-glycerol-3-phosphate O-acyltransferase | fa12coa,Anteiso-C17:0 CoA Anteisoheptadecanoyl-CoA + Glycerol 3-phosphate → 1-anteisoheptadecanoyl-sn-glycerol 3-phosphate (14-methyl-hexadecanoyl, anteiso-C17) + CoA | cytosol | 2.3.1.15 | (ECOLIN_RS23325 or WP_001272796.1) or (ECOLIN_RS17665 and ECOLIN_RS06300) | -
ACOAAGPATAI17: anteisoheptadecanoyl-1-acylglycerol-3-phosphate O-acyltransferase | 1-anteisoheptadecanoyl-sn-glycerol 3-phosphate (14-methyl-hexadecanoyl, anteiso-C17) + fa12coa,Anteiso-C17:0 CoA Anteisoheptadecanoyl-CoA → CoA + 1,2-dianteisoheptadecanoyl-sn-glycerol 3-phosphate (14-methyl-hexadecanoyl, anteiso-C17) | cytosol | 2.3.1.51 | WP_000965712.1 or WP_001443202.1 or ECOLIN_RS17400 | -
DASYNAI17: anteisoheptadecanoyl-phosphatidate cytidylyltransferase | CTP + H+ + 1,2-dianteisoheptadecanoyl-sn-glycerol 3-phosphate (14-methyl-hexadecanoyl, anteiso-C17) → CDP-1,2-dianteisoheptadecanoylglycerol (14-methyl-hexadecanoyl, anteiso-C17) + Diphosphate | cytosol | 2.7.7.41 | ECOLIN_RS00955 or WP_000922440.1 or ECOLIN_RS08160 | -
PGSAAI17: anteisoheptadecanoyl-CDPdiacylglycerolsn-glycerol-3-phosphate 3-phosphatidyltransferase | CDP-1,2-dianteisoheptadecanoylglycerol (14-methyl-hexadecanoyl, anteiso-C17) + Glycerol 3-phosphate → CMP + H+ + Phosphatidylglycerophosphate (14-methyl-hexadecanoyl, anteiso-C17) | cytosol | 2.7.8.5 | ECOLIN_RS10890 or ECOLIN_RS08155 or WP_001160187.1 | -
PGPPAI17: anteisoheptadecanoyl-Phosphatidylglycerophosphate phosphohydrolase | H2O + Phosphatidylglycerophosphate (14-methyl-hexadecanoyl, anteiso-C17) → Phosphatidylglycerol (14-methyl-hexadecanoyl, anteiso-C17) + phosphate | cytosol | 3.1.3.27 | (ECOLIN_RS02525 or WP_000154049.1) or (ECOLIN_RS07715 or WP_001256548.1) | -
PSSAAI17: anteisoheptadecanoyl-CDPdiacylglycerol-serine O-phosphatidyltransferase | CDP-1,2-dianteisoheptadecanoylglycerol (14-methyl-hexadecanoyl, anteiso-C17) + L-serine → CMP + H+ + Phosphatidylserine (14-methyl-hexadecanoyl, anteiso-C17) | cytosol | 2.7.8.8 | ECOLIN_RS14630 | -
PSDAI17: anteisoheptadecanoyl-phosphatidylserine decarboxylase | H+ + Phosphatidylserine (14-methyl-hexadecanoyl, anteiso-C17) → CO2 + Phosphatidylethanolamine (14-methyl-hexadecanoyl, anteiso-C17) | cytosol | 4.1.1.65 | ECOLIN_RS24170 | -
G3PATI14: isotetradecanoyl-glycerol-3-phosphate O-acyltransferase | Glycerol 3-phosphate + H+ + fa1coa,Iso-C14:0 CoA Isotetradecanoyl-CoA → 1-isotetradecanoyl-sn-glycerol 3-phosphate (12-methyl-tridecanoyl, iso-C14) + CoA | cytosol | 2.3.1.15 | (WP_001272796.1 or ECOLIN_RS23325) or (ECOLIN_RS06300 and ECOLIN_RS17665) | -